Diaphorobacter-nitroreducens (paromita98/RECONSTRUCTION-OF-GENOME-SCALE-METABOLIC-MODEL): glycolysis I (from glucose 6-phosphate)
Organism: Diaphorobacter nitroreducens
43 reactions and 10 genes.

1. 2-phospho-D-glycerate hydro-lyase (phosphoenolpyruvate-forming) (rxn00459_c0), EC 4.2.1.11
   2-Phospho-D-glycerate <-> H2O + Phosphoenolpyruvate  (cytosol)
   Genes: NZ_CP016278_1_2245421_2246704
   KEGG R00658; MetaNetX MNXR97932

2. ATP:pyruvate 2-O-phosphotransferase (rxn00148_c0), EC 2.7.1.40
   H+ + ADP + Phosphoenolpyruvate -> Pyruvate + ATP  (cytosol)
   Genes: NZ_CP016278_1_3499967_3501376
   KEGG R00200; MetaNetX MNXR103371

3. ATP:pyruvate,water phosphotransferase (rxn00147_c0), EC 2.7.9.2
   H2O + Pyruvate + ATP -> Phosphate + 3 H+ + AMP + Phosphoenolpyruvate  (cytosol)
   Genes: NZ_CP016278_1_414253_416619
   KEGG R00199; MetaNetX MNXR103140

4. GTP:pyruvate 2-O-phosphotransferase (rxn00304_c0), EC 2.7.1.40
   H+ + Phosphoenolpyruvate + GDP -> Pyruvate + GTP  (cytosol)
   Genes: NZ_CP016278_1_3499967_3501376
   KEGG R00430; MetaNetX MNXR100460

5. CTP:pyruvate 2-O-phosphotransferase (rxn00411_c0), EC 2.7.1.40
   H+ + Phosphoenolpyruvate + CDP -> Pyruvate + CTP  (cytosol)
   Genes: NZ_CP016278_1_3499967_3501376
   KEGG R00572; MetaNetX MNXR103373

6. CTP:D-fructose-6-phosphate 1-phosphotransferase (rxn00554_c0), EC 2.7.1.11
   CTP + D-fructose-6-phosphate -> H+ + CDP + D-fructose-1,6-bisphosphate  (cytosol)
   Genes: NZ_CP016278_1_149766_150812
   KEGG R00767; MetaNetX MNXR106674

7. D-Fructose-1,6-bisphosphate 1-phosphohydrolase (rxn00549_c0), EC 3.1.3.11
   H2O + D-fructose-1,6-bisphosphate -> Phosphate + D-fructose-6-phosphate  (cytosol)
   Genes: NZ_CP016278_1_537228_536221
   KEGG R00762; MetaNetX MNXR106670

8. ATP:D-fructose-6-phosphate 1-phosphotransferase (rxn00545_c0), EC 2.7.1.11
   ATP + D-fructose-6-phosphate -> H+ + ADP + D-fructose-1,6-bisphosphate  (cytosol)
   Genes: NZ_CP016278_1_149766_150812
   KEGG R00756; MetaNetX MNXR106666

9. D-fructose-1,6-bisphosphate D-glyceraldehyde-3-phosphate-lyase (glycerone-phosphate-forming) (rxn00786_c0), EC 4.1.2.13, 4.1.2.7
   D-fructose-1,6-bisphosphate <-> Glycerone-phosphate + Glyceraldehyde3-phosphate  (cytosol)
   KEGG R01068; MetaNetX MNXR99459

10. D-glyceraldehyde-3-phosphate aldose-ketose-isomerase (rxn00747_c0), EC 5.3.1.1
   Glyceraldehyde3-phosphate <-> Glycerone-phosphate  (cytosol)
   Genes: NZ_CP016278_1_2285973_2285239
   KEGG R01015; MetaNetX MNXR104918

11. Sedoheptulose 1,7-bisphosphate D-glyceraldehyde-3-phosphate-lyase (rxn01334_c0), EC 4.1.2.13, 4.1.2.7
   Sedoheptulose 1,7-bisphosphate <-> Glycerone-phosphate + D-Erythrose4-phosphate  (cytosol)
   KEGG R01829; MetaNetX MNXR99461

12. D-Fructose 1-phosphate D-glyceraldehyde-3-phosphate-lyase (rxn01870_c0), EC 4.1.2.13, 4.1.2.7
   D-fructose-1-phosphate <-> Glycerone-phosphate + D-Glyceraldehyde  (cytosol)
   KEGG R02568; MetaNetX MNXR99460

13. beta-D-fructose-1,6-bisphosphate D-glyceraldehyde-3-phosphate-lyase (glycerone-phosphate-forming) (rxn15116_c0), EC 4.1.2.13, 4.1.2.7
   1,6-di-O-phosphonato-beta-D-fructofuranose <-> Glycerone-phosphate + Glyceraldehyde3-phosphate  (cytosol)

14. D-Glyceraldehyde-3-phosphate:NAD+ oxidoreductase(phosphorylating) (rxn00781_c0), EC 1.2.1.12
   Phosphate + NAD + Glyceraldehyde3-phosphate <-> H+ + NADH + 1,3-Bisphospho-D-glycerate  (cytosol)
   Genes: NZ_CP016278_1_3494476_3493493
   KEGG R01061; MetaNetX MNXR100040

15. ATP:3-phospho-D-glycerate 1-phosphotransferase (rxn01100_c0), EC 2.7.2.3
   ATP + 3-Phosphoglycerate <-> ADP + 1,3-Bisphospho-D-glycerate  (cytosol)
   Genes: NZ_CP016278_1_3358755_3357568
   KEGG R01512; MetaNetX MNXR102538

16. UTP:D-fructose-6-phosphate 1-phosphotransferase (rxn00556_c0), EC 2.7.1.11
   UTP + D-fructose-6-phosphate -> H+ + UDP + D-fructose-1,6-bisphosphate  (cytosol)
   Genes: NZ_CP016278_1_149766_150812
   KEGG R00769; MetaNetX MNXR106676

17. ITP:D-fructose-6-phosphate 1-phosphotransferase (rxn00557_c0), EC 2.7.1.11
   ITP + D-fructose-6-phosphate -> H+ + IDP + D-fructose-1,6-bisphosphate  (cytosol)
   Genes: NZ_CP016278_1_149766_150812
   KEGG R00770; MetaNetX MNXR106677

18. ITP:pyruvate 2-O-phosphotransferase (rxn00517_c0), EC 2.7.1.40
   H+ + Phosphoenolpyruvate + IDP -> Pyruvate + ITP  (cytosol)
   Genes: NZ_CP016278_1_3499967_3501376
   KEGG R00724; MetaNetX MNXR103374

19. ITP:Sedoheptulose 7-phosphate 1-phosphotransferase (rxn01348_c0), EC 2.7.1.11
   ITP + Sedoheptulose7-phosphate -> H+ + IDP + Sedoheptulose 1,7-bisphosphate  (cytosol)
   Genes: NZ_CP016278_1_149766_150812

20. ITP:D-Tagatose 6-phosphate 1-phosphotransferase (rxn02317_c0), EC 2.7.1.11
   ITP + D-Tagatose 6-phosphate -> H+ + IDP + D-Tagatose 1,6-biphosphate  (cytosol)
   Genes: NZ_CP016278_1_149766_150812
   KEGG R03239; MetaNetX MNXR108041

21. ITP:D-fructose-6-phosphate 1-phosphotransferase (rxn15066_c0), EC 2.7.1.11
   ITP + 6-O-phosphonato-beta-D-fructofuranose -> H+ + IDP + 1,6-di-O-phosphonato-beta-D-fructofuranose  (cytosol)
   Genes: NZ_CP016278_1_149766_150812

22. beta-D-Fructose 1,6-bisphosphate 1-phosphohydrolase (rxn15494_c0), EC 3.1.3.11
   H2O + 1,6-di-O-phosphonato-beta-D-fructofuranose -> Phosphate + 6-O-phosphonato-beta-D-fructofuranose  (cytosol)
   Genes: NZ_CP016278_1_537228_536221

23. CTP:D-fructose-6-phosphate 1-phosphotransferase (rxn15063_c0), EC 2.7.1.11
   CTP + 6-O-phosphonato-beta-D-fructofuranose -> H+ + CDP + 1,6-di-O-phosphonato-beta-D-fructofuranose  (cytosol)
   Genes: NZ_CP016278_1_149766_150812

24. Fructose-bisphosphatase (rxn33589_c0), EC 3.1.3.11
   H2O + 1,6-di-O-phosphonato-beta-D-fructofuranose -> Phosphate + D-fructose-6-phosphate  (cytosol)
   Genes: NZ_CP016278_1_537228_536221

25. D-glucose-6-phosphate aldose-ketose-isomerase (rxn00558_c0), EC 5.3.1.9
   D-glucose-6-phosphate <-> D-fructose-6-phosphate  (cytosol)
   Genes: NZ_CP016278_1_2470790_2469285
   KEGG R00771; MetaNetX MNXR106678

26. beta-D-Glucose 6-phosphate ketol-isomerase (rxn02380_c0), EC 5.3.1.9
   beta-D-Glucose 6-phosphate <-> D-fructose-6-phosphate  (cytosol)
   Genes: NZ_CP016278_1_2470790_2469285

27. UTP:D-fructose-6-phosphate 1-phosphotransferase (rxn15065_c0), EC 2.7.1.11
   UTP + 6-O-phosphonato-beta-D-fructofuranose -> H+ + UDP + 1,6-di-O-phosphonato-beta-D-fructofuranose  (cytosol)
   Genes: NZ_CP016278_1_149766_150812

28. alpha-D-Glucose 6-phosphate ketol-isomerase (rxn15364_c0), EC 5.3.1.9
   6-O-phosphonato-alpha-D-glucopyranose <-> 6-O-phosphonato-beta-D-fructofuranose  (cytosol)
   Genes: NZ_CP016278_1_2470790_2469285

29. ATP:D-fructose-6-phosphate 1-phosphotransferase (rxn15493_c0), EC 2.7.1.11
   ATP + 6-O-phosphonato-beta-D-fructofuranose -> H+ + ADP + 1,6-di-O-phosphonato-beta-D-fructofuranose  (cytosol)
   Genes: NZ_CP016278_1_149766_150812

30. CTP:Sedoheptulose 7-phosphate 1-phosphotransferase (rxn01346_c0), EC 2.7.1.11
   CTP + Sedoheptulose7-phosphate -> H+ + CDP + Sedoheptulose 1,7-bisphosphate  (cytosol)
   Genes: NZ_CP016278_1_149766_150812

31. CTP:D-Tagatose 6-phosphate 1-phosphotransferase (rxn02315_c0), EC 2.7.1.11
   CTP + D-Tagatose 6-phosphate -> H+ + CDP + D-Tagatose 1,6-biphosphate  (cytosol)
   Genes: NZ_CP016278_1_149766_150812
   KEGG R03237; MetaNetX MNXR108039

32. UTP:pyruvate 2-O-phosphotransferase (rxn00460_c0), EC 2.7.1.40
   H+ + UDP + Phosphoenolpyruvate -> Pyruvate + UTP  (cytosol)
   Genes: NZ_CP016278_1_3499967_3501376
   KEGG R00659; MetaNetX MNXR103372

33. UTP:Sedoheptulose 7-phosphate 1-phosphotransferase (rxn01347_c0), EC 2.7.1.11
   UTP + Sedoheptulose7-phosphate -> H+ + UDP + Sedoheptulose 1,7-bisphosphate  (cytosol)
   Genes: NZ_CP016278_1_149766_150812

34. UTP:D-Tagatose 6-phosphate 1-phosphotransferase (rxn02316_c0), EC 2.7.1.11
   UTP + D-Tagatose 6-phosphate -> H+ + UDP + D-Tagatose 1,6-biphosphate  (cytosol)
   Genes: NZ_CP016278_1_149766_150812
   KEGG R03238; MetaNetX MNXR108040

35. dATP:pyruvate 2-O-phosphotransferase (rxn00840_c0), EC 2.7.1.40
   H+ + Phosphoenolpyruvate + dADP -> Pyruvate + dATP  (cytosol)
   Genes: NZ_CP016278_1_3499967_3501376
   KEGG R01138; MetaNetX MNXR97145

36. dGTP:pyruvate 2-O-phosphotransferase (rxn01354_c0), EC 2.7.1.40
   H+ + Phosphoenolpyruvate + dGDP -> Pyruvate + dGTP  (cytosol)
   Genes: NZ_CP016278_1_3499967_3501376
   KEGG R01858; MetaNetX MNXR95613

37. NTP:pyruvate O2-phosphotransferase (rxn01667_c0), EC 2.7.1.40
   H+ + Phosphoenolpyruvate + NDP -> Pyruvate + NTP  (cytosol)
   Genes: NZ_CP016278_1_3499967_3501376
   KEGG R02320; MetaNetX MNXR107441

38. 2,3-bisphospho-D-glycerate 2-phosphohydrolase (rxn01104_c0), EC 5.4.2.11, 3.1.3.13
   H2O + DPG -> Phosphate + 2 H+ + 3-Phosphoglycerate  (cytosol)
   Genes: NZ_CP016278_1_3973718_3973029

39. 2-Phospho-D-glycerate 2,3-phosphomutase (rxn01106_c0), EC 5.4.2.11, 3.1.3.13
   2-Phospho-D-glycerate <-> 3-Phosphoglycerate  (cytosol)
   Genes: NZ_CP016278_1_3973718_3973029
   KEGG R01518; MetaNetX MNXR102547

40. ATP:Sedoheptulose 7-phosphate 1-phosphotransferase (rxn01343_c0), EC 2.7.1.11
   ATP + Sedoheptulose7-phosphate -> H+ + ADP + Sedoheptulose 1,7-bisphosphate  (cytosol)
   Genes: NZ_CP016278_1_149766_150812
   KEGG R01843; MetaNetX MNXR102510

41. alpha-D-Glucose 6-phosphate ketol-isomerase (rxn01977_c0), EC 5.3.1.9
   D-glucose-6-phosphate <-> beta-D-Glucose 6-phosphate  (cytosol)
   Genes: NZ_CP016278_1_2470790_2469285

42. ATP:D-tagatose-6-phosphate 1-phosphotransferase (rxn02314_c0), EC 2.7.1.11
   ATP + D-Tagatose 6-phosphate -> H+ + ADP + D-Tagatose 1,6-biphosphate  (cytosol)
   Genes: NZ_CP016278_1_149766_150812
   KEGG R03236; MetaNetX MNXR102509

43. 3-Phospho-D-erythronate hydro-lyase (rxn02936_c0), EC 4.2.1.11
   3-Phospho-D-erythronate <-> H2O + Phosphoenol-4-deoxy-3-tetrulosonate  (cytosol)
   Genes: NZ_CP016278_1_2245421_2246704
   KEGG R04206; MetaNetX MNXR108733